iHBEC (MSBIDynamics/HMPV-Host-VBOF): Pentose and glucuronate interconversions
Organism: Homo sapiens
7 reactions and 4 genes.
The model file names no subsystems; reactions are grouped by the subsystem or pathway that their identifiers have in BiGG, VMH, KEGG or MetaCyc, so a group may be only a fragment of its pathway.

- L-Arabinose + H+ + NADPH -> L Arabinitol + NADP+ in the cytosol. Arabinose reductase (EC 1.1.1.21, 1.1.1.2), encoded by AKR7A2 or AKR1B1 or AKR1A1 or AKR1A1. MetaNetX MNXR95911.
- L Arabinitol + NAD+ <-> H+ + NADH + L-Xylulose in the cytosol. L-arabinitol 4-dehydrogenase (EC 1.1.1.12), no gene assigned. Rhea 16382, 16384; KEGG R01903; MetaNetX MNXR137988.
- 3-Dehydro-L-gulonate + H+ <-> CO2 + L-Xylulose in the cytosol. Dehydro-L-gulonate decarboxylase (EC 4.1.1.34), no gene assigned. Rhea 11087, 11084; KEGG R01905; MetaNetX MNXR138227.
- H+ + NADPH + L-Xylulose <-> NADP+ + Xylitol in the cytosol. Xylulose reductase (EC 1.1.1.10), encoded by DCXR. Rhea 17027, 17026; KEGG R01904; MetaNetX MNXR138929.
- NAD+ + Xylitol <-> H+ + NADH + D-Xylulose in the cytosol. Xylitol dehydrogenase  D xyulose forming (EC 1.1.1.14, 1.1.1.9), no gene assigned. Rhea 20435, 20434; KEGG R01896; MetaNetX MNXR105262.
- L-gulonate + NAD+ <-> 3-Dehydro-L-gulonate + H+ + NADH in the cytosol. L-gulonate 3-dehydrogenase (EC 1.1.1.45), no gene assigned. Rhea 12889, 12890; KEGG R02640; MetaNetX MNXR100471.
- D-Glucuronate + H+ + NADPH <-> L-gulonate + NADP+ in the endoplasmic reticulum. Gulonate dehydrogenase, endoplasmic reticulum (EC 1.1.1.19, 1.1.1.2), no gene assigned. Rhea 14909, 14912; KEGG R01481; MetaNetX MNXR100472.

Genes: AKR7A2, AKR1B1, AKR1A1, DCXR